One subsystem of EColiGenomeScale (ECGS) (klamt-lab/CommModelPy), a genome-scale metabolic model of an organism or community that the file does not name: 14 reactions.
The model file names no subsystems; reactions are grouped by the subsystem or pathway that their identifiers have in BiGG, VMH, KEGG or MetaCyc, so a group may be only a fragment of its pathway.

1. D-serine dehydrogenase
   Nicotinamideadeninedinucleotidephosphate + D-Serine ⇌ 2-Aminomalonatesemialdehyde + H+ + Nicotinamideadeninedinucleotidephosphate-reduced  (cytosol)

2. L-serine dehydrogenase, EC 1.1.1.276
   Nicotinamideadeninedinucleotidephosphate + L-Serine ⇌ 2-Aminomalonatesemialdehyde + H+ + Nicotinamideadeninedinucleotidephosphate-reduced  (cytosol)

3. Glycerate kinase, EC 2.7.1.165, 2.7.1.31
   ATP + (R)-Glycerate → D-Glycerate2-phosphate + ADP + H+  (cytosol)

4. N-methyltryptophan oxidase, EC 1.5.3.2
   N-Methyltryptophan + H2O + O2 → Formaldehyde + Hydrogenperoxide + L-Tryptophan  (cytosol)

5. Phosphoglycerate dehydrogenase, EC 1.1.1.95
   3-Phospho-D-glycerate + Nicotinamideadeninedinucleotide → 3-Phosphohydroxypyruvate + H+ + Nicotinamideadeninedinucleotide-reduced  (cytosol)

6. Phosphoserine transaminase, EC 2.6.1.52
   3-Phosphohydroxypyruvate + L-Glutamate → 2-Oxoglutarate + O-Phospho-L-serine  (cytosol)

7. Phosphoserine phosphatase (L-serine), EC 3.1.3.3
   H2O + O-Phospho-L-serine → Phosphate + L-Serine  (cytosol)

8. Glycine hydroxymethyltransferase, reversible, EC 2.1.2.1
   L-Serine + 5,6,7,8-Tetrahydrofolate ⇌ Glycine + H2O + 5,10-Methylenetetrahydrofolate  (cytosol)

9. Glycine C-acetyltransferase, EC 2.3.1.29, 2.3.1.37
   Acetyl-CoA + Glycine ⇌ L-2-Amino-3-oxobutanoate + CoenzymeA  (cytosol)

10. L-serine deaminase, EC 4.3.1.15, 4.3.1.17, 4.3.1.19
   L-Serine → Ammonium + Pyruvate  (cytosol)

11. Phospho-L-serine phosphatase (periplasmic), EC 3.1.3.3
   H2O + O-Phospho-L-serine → Phosphate + L-Serine  (periplasm)

12. Sarcosine oxidase, EC 1.5.3.1
   H2O + O2 + Sarcosine → Formaldehyde + Glycine + Hydrogenperoxide  (cytosol)

13. D-serine deaminase, EC 4.3.1.18
   D-Serine → Ammonium + Pyruvate  (cytosol)

14. L-threonine dehydrogenase, EC 1.1.1.103
   Nicotinamideadeninedinucleotide + L-Threonine → L-2-Amino-3-oxobutanoate + H+ + Nicotinamideadeninedinucleotide-reduced  (cytosol)

Subsystem: Glycine and Serine Metabolism